1111069.0 (lanl/friendlyNets): Phenylalanine, tyrosine and tryptophan biosynthesis
Organism: Thermus sp. CCB_US3_UF1
18 reactions and 18 genes.
The model file names no subsystems; reactions are grouped by the subsystem or pathway that their identifiers have in BiGG, VMH, KEGG or MetaCyc, so a group may be only a fragment of its pathway.

1. ATP:shikimate 3-phosphotransferase, EC 2.7.1.71
   Shikimate + ATP => 3-phosphoshikimate + ADP + H+  (cytosol)
   Genes: AEV15678.1

2. Phosphoenolpyruvate:3-phosphoshikimate 5-O-(1-carboxyvinyl)-transferase, EC 2.5.1.19
   Phosphoenolpyruvate + 3-phosphoshikimate <=> Phosphate + 5-O--1-Carboxyvinyl-3-phosphoshikimate  (cytosol)
   Genes: AEV16848.1

3. 5-O-(1-Carboxyvinyl)-3-phosphoshikimate phosphate-lyase (chorismate-forming), EC 4.2.3.5
   5-O--1-Carboxyvinyl-3-phosphoshikimate => Phosphate + Chorismate  (cytosol)
   Genes: AEV15679.1

4. Chorismate pyruvate-lyase (amino-accepting), EC 4.1.3.27
   L-Glutamine + Chorismate => Anthranilate + Pyruvate + L-Glutamate + H+  (cytosol)
   Genes: AEV15490.1 and AEV15491.1

5. N-(5-Phospho-D-ribosyl)anthranilate:pyrophosphate phosphoribosyl-transferase, EC 2.4.2.18
   Anthranilate + PRPP => PPi + H+ + N-5-phosphoribosyl-anthranilate  (cytosol)
   Genes: AEV15492.1

6. N-(5-Phospho-beta-D-ribosyl)anthranilate ketol-isomerase, EC 5.3.1.24
   N-5-phosphoribosyl-anthranilate <=> 1-(2-carboxyphenylamino)-1-deoxyribulose 5-phosphate  (cytosol)
   Genes: AEV15597.1

7. 1-(2-Carboxyphenylamino)-1-deoxy-D-ribulose-5-phosphate carboxy-lyase(cyclizing), EC 4.1.1.48
   H+ + 1-(2-carboxyphenylamino)-1-deoxyribulose 5-phosphate => H2O + CO2 + Indoleglycerol phosphate  (cytosol)
   Genes: AEV16020.1

8. (1S,2R)-1-C-(indol-3-yl)glycerol 3-phosphate D-glyceraldehyde-3-phosphate-lyase, EC 4.1.2.8, 4.2.1.20
   Indoleglycerol phosphate <=> Glyceraldehyde3-phosphate + indol  (cytosol)
   Genes: AEV16632.1 and AEV16631.1

9. L-serine hydro-lyase (adding indole; L-tryptophan-forming), EC 4.2.1.122, 4.2.1.20
   L-Serine + indol => L-Tryptophan + H2O  (cytosol)
   Genes: AEV16632.1 and AEV16631.1

10. Chorismate pyruvatemutase, EC 5.4.99.5
   Chorismate => Prephenate  (cytosol)
   Genes: AEV16642.1 or AEV16200.1 or AEV15465.1

11. Prephenate:NAD+ oxidoreductase(decarboxylating), EC 1.3.1.12
   Prephenate + NAD => p-hydroxyphenylpyruvate + NADH + CO2  (cytosol)
   Genes: AEV15862.1 or AEV16848.1

12. Prephenate:NADP+ oxidoreductase(decarboxylating), EC 1.3.1.13
   NADP + Prephenate => NADPH + CO2 + p-hydroxyphenylpyruvate  (cytosol)
   Genes: AEV15862.1

13. prephenate hydro-lyase (decarboxylating; phenylpyruvate-forming), EC 4.2.1.51, 4.2.1.91
   H+ + Prephenate => H2O + CO2 + Phenylpyruvate  (cytosol)
   Genes: AEV15465.1 or AEV16642.1

14. chorismate pyruvate-lyase (amino-accepting; anthranilate-forming), EC 4.1.3.27
   NH3 + Chorismate => H2O + Pyruvate + H+ + Anthranilate  (cytosol)
   Genes: AEV15490.1 and AEV15491.1

15. Shikimate:NADP+ 3-oxidoreductase, EC 1.1.1.25, 1.1.1.282
   NADP + Shikimate <=> 3-Dehydroshikimate + NADPH + H+  (cytosol)
   Genes: AEV16474.1

16. Phosphoenolpyruvate:D-erythrose-4-phosphate C-(1-carboxyvinyl)transferase (phosphate hydrolysing, 2-carboxy-2-oxoethyl-forming), EC 2.5.1.54, 4.1.2.15
   H2O + Phosphoenolpyruvate + D-Erythrose4-phosphate => Phosphate + DAHP  (cytosol)
   Genes: AEV15465.1 or AEV15863.1

17. 2-Dehydro-3-deoxy-D-arabino-heptonate 7-phosphate phosphate-lyase (cyclyzing), EC 4.2.3.4
   DAHP => 5-Dehydroquinate + Phosphate  (cytosol)
   Genes: AEV15677.1

18. 3-Dehydroquinate hydro-lyase, EC 4.2.1.10
   5-Dehydroquinate => H2O + 3-Dehydroshikimate  (cytosol)
   Genes: AEV15705.1